Citrate cycle (TCA cycle) in Rhodotorula toruloides NP11
Subsystem of Rhodosporidium toruloides-GEM_v1.3.0 (SysBioChalmers/MESBcourse), a genome-scale metabolic model of Rhodotorula toruloides NP11. It holds 58 reactions and 33 genes.
The model file names no subsystems; reactions are grouped by the subsystem or pathway that their identifiers have in BiGG, VMH, KEGG or MetaCyc, so a group may be only a fragment of its pathway.

1. glycine cleavage system (r_0501), EC 1.4.4.2, 1.8.1.4, 2.1.2.10
   L-glycine + NAD + THF → 5,10-methylenetetrahydrofolate + ammonium + CO2 + NADH  (mitochondrion)
   Genes: RHTO_02808 and RHTO_01709 and RHTO_07893 and RHTO_06925
   Rhea 27758; MetaNetX MNXR100330
   Note: Included by getModelFromHomology

2. isocitrate dehydrogenase (NADP+), peroxisomal (r_0661), EC 1.1.1.42
   isocitrate + NADP(+) → 2-oxoglutarate + CO2 + NADPH  (peroxisome)
   Genes: RHTO_04315
   Rhea 19629; KEGG R00267; MetaNetX MNXR100781;MNXR115983
   Note: Included by getModelFromHomology

3. pyruvate carboxylase (r_0958_EXP_1), EC 6.4.1.1
   ATP + bicarbonate + pyruvate → ADP + H+ + oxaloacetate + phosphate  (cytoplasm)
   Genes: RHTO_01350
   Rhea 20844; KEGG R00344; MetaNetX MNXR102391
   Note: Included by getModelFromHomology

4. malate dehydrogenase, cytoplasmic (reversible) (r_0714_REV), EC 1.1.1.37
   H+ + NADH + oxaloacetate → (S)-malate + NAD  (cytoplasm)
   Genes: RHTO_03745
   Rhea 21432; KEGG R00342; MetaNetX MNXR101439
   Note: Included by getModelFromHomology

5. fumarase, cytoplasmic (reversible) (r_0452_REV), EC 4.2.1.2
   (S)-malate → fumarate + H2O  (cytoplasm)
   Genes: RHTO_05746
   Rhea 12460; KEGG R01082; MetaNetX MNXR99705
   Note: Included by getModelFromHomology

6. fumarase, cytoplasmic (r_0452), EC 4.2.1.2
   fumarate + H2O → (S)-malate  (cytoplasm)
   Genes: RHTO_05746
   Rhea 12460; KEGG R01082; MetaNetX MNXR99705
   Note: Included by getModelFromHomology

7. malate dehydrogenase, cytoplasmic (r_0714), EC 1.1.1.37
   (S)-malate + NAD → H+ + NADH + oxaloacetate  (cytoplasm)
   Genes: RHTO_03745
   Rhea 21432; KEGG R00342; MetaNetX MNXR101439
   Note: Included by getModelFromHomology

8. phosphoenolpyruvate carboxykinase (r_0884), EC 4.1.1.49
   ATP + oxaloacetate → ADP + CO2 + phosphoenolpyruvate  (cytoplasm)
   Genes: RHTO_07480
   Rhea 18617; KEGG R00341; MetaNetX MNXR103099
   Note: Included by getModelFromHomology

9. pyruvate carboxylase (r_0958_EXP_2), EC 6.4.1.1
   ATP + bicarbonate + pyruvate → ADP + H+ + oxaloacetate + phosphate  (cytoplasm)
   Genes: RHTO_01732
   Rhea 20844; KEGG R00344; MetaNetX MNXR102391
   Note: Included by getModelFromHomology

10. pyruvate carboxylase (r_0958_EXP_3), EC 6.4.1.1
   ATP + bicarbonate + pyruvate → ADP + H+ + oxaloacetate + phosphate  (cytoplasm)
   Genes: RHTO_02628
   Rhea 20844; KEGG R00344; MetaNetX MNXR102391
   Note: Included by getModelFromHomology

11. pyruvate dehydrogenase (r_0961), EC 1.2.4.1, 1.8.1.4, 2.3.1.12
   CoA + NAD + pyruvate → acetyl-CoA + CO2 + NADH  (mitochondrion)
   Genes: RHTO_07250 and RHTO_01852 and RHTO_07893 and RHTO_01754 and RHTO_03543
   Rhea 28042; KEGG R00209; MetaNetX MNXR102425
   Note: Included by getModelFromHomology

12. citrate synthase (r_0300), EC 2.3.3.1
   acetyl-CoA + H2O + oxaloacetate → citrate + CoA + H+  (mitochondrion)
   Genes: RHTO_06406
   Rhea 16845; KEGG R00351; MetaNetX MNXR96920
   Note: Manual curation

13. citrate to cis-aconitate(3-) (r_0302_EXP_1), EC 4.2.1.3
   citrate → cis-aconitate + H2O  (mitochondrion)
   Genes: RHTO_00539
   Rhea 10228; KEGG R01325; MetaNetX MNXR95386
   Note: Included by getModelFromHomology

14. cis-aconitate(3-) to isocitrate (r_0280_EXP_1), EC 4.2.1.3
   cis-aconitate + H2O → isocitrate  (mitochondrion)
   Genes: RHTO_00539
   Rhea 22144; KEGG R01900; MetaNetX MNXR95387;MNXR115664
   Note: Included by getModelFromHomology

15. cis-aconitate(3-) to isocitrate (reversible) (r_0280_REV_EXP_1), EC 4.2.1.3
   isocitrate → cis-aconitate + H2O  (mitochondrion)
   Genes: RHTO_00539
   Rhea 22144; KEGG R01900; MetaNetX MNXR95387;MNXR115664
   Note: Included by getModelFromHomology

16. cis-aconitate(3-) to isocitrate (r_0280_EXP_2), EC 4.2.1.3
   cis-aconitate + H2O → isocitrate  (mitochondrion)
   Genes: RHTO_08030
   Rhea 22144; KEGG R01900; MetaNetX MNXR95387;MNXR115664
   Note: Included by getModelFromHomology

17. cis-aconitate(3-) to isocitrate (reversible) (r_0280_REV_EXP_2), EC 4.2.1.3
   isocitrate → cis-aconitate + H2O  (mitochondrion)
   Genes: RHTO_08030
   Rhea 22144; KEGG R01900; MetaNetX MNXR95387;MNXR115664
   Note: Included by getModelFromHomology

18. citrate to cis-aconitate(3-) (reversible) (r_0302_REV_EXP_1), EC 4.2.1.3
   cis-aconitate + H2O → citrate  (mitochondrion)
   Genes: RHTO_00539
   Rhea 10228; KEGG R01325; MetaNetX MNXR95386
   Note: Included by getModelFromHomology

19. citrate to cis-aconitate(3-) (r_0302_EXP_2), EC 4.2.1.3
   citrate → cis-aconitate + H2O  (mitochondrion)
   Genes: RHTO_08030
   Rhea 10228; KEGG R01325; MetaNetX MNXR95386
   Note: Included by getModelFromHomology

20. citrate to cis-aconitate(3-) (reversible) (r_0302_REV_EXP_2), EC 4.2.1.3
   cis-aconitate + H2O → citrate  (mitochondrion)
   Genes: RHTO_08030
   Rhea 10228; KEGG R01325; MetaNetX MNXR95386
   Note: Included by getModelFromHomology

21. isocitrate dehydrogenase (NAD+) (r_0658_EXP_1), EC 1.1.1.41
   isocitrate + NAD → 2-oxoglutarate + CO2 + NADH  (mitochondrion)
   Genes: RHTO_01289
   Rhea 23632; KEGG R00709; MetaNetX MNXR100782;MNXR115984
   Note: Manual curation

22. oxoglutarate dehydrogenase (lipoamide) (r_0832), EC 1.2.4.2, 1.8.1.4, 2.3.1.61
   2-oxoglutarate + H+ + lipoamide → CO2 + S(8)-succinyldihydrolipoamide  (mitochondrion)
   Genes: RHTO_02312 and RHTO_07893 and RHTO_07860
   MetaNetX MNXR95657
   Note: Included by getModelFromHomology

23. oxoglutarate dehydrogenase (dihydrolipoamide S-succinyltransferase) (r_0831), EC 1.2.4.2, 1.8.1.4, 2.3.1.61
   CoA + S(8)-succinyldihydrolipoamide → dihydrolipoamide + succinyl-CoA  (mitochondrion)
   Genes: RHTO_02312 and RHTO_07893 and RHTO_07860
   MetaNetX MNXR95656
   Note: Included by getModelFromHomology

24. glycine-cleavage complex (lipoamide) (r_0505_EXP_1), EC 1.2.4.2, 1.4.4.2, 1.8.1.4, 2.1.2.10, 2.3.1.61
   dihydrolipoamide + NAD → H+ + lipoamide + NADH  (mitochondrion)
   Genes: RHTO_02312 and RHTO_07893 and RHTO_04225
   Rhea 33059; KEGG R01698; MetaNetX MNXR100066
   Note: Included by getModelFromHomology

25. glycine-cleavage complex (lipoamide) (r_0504), EC 1.4.4.2, 1.8.1.4, 2.1.2.10
   H+ + L-glycine + lipoamide → CO2 + S(8)-aminomethyldihydrolipoamide  (mitochondrion)
   Genes: RHTO_02808 and RHTO_01709 and RHTO_07893 and RHTO_06925
   MetaNetX MNXR100065
   Note: Included by getModelFromHomology

26. glycine-cleavage system (lipoamide) (r_0509), EC 1.4.4.2, 1.8.1.4, 2.1.2.10
   S(8)-aminomethyldihydrolipoamide + THF → 5,10-methylenetetrahydrofolate + ammonium + dihydrolipoamide  (mitochondrion)
   Genes: RHTO_02808 and RHTO_01709 and RHTO_07893 and RHTO_06925
   MetaNetX MNXR100064
   Note: Included by getModelFromHomology

27. glycine-cleavage complex (lipoamide) (r_0505_EXP_2), EC 1.2.4.2, 1.4.4.2, 1.8.1.4, 2.1.2.10, 2.3.1.61
   dihydrolipoamide + NAD → H+ + lipoamide + NADH  (mitochondrion)
   Genes: RHTO_02312 and RHTO_07893 and RHTO_07860
   Rhea 33059; KEGG R01698; MetaNetX MNXR100066
   Note: Included by getModelFromHomology

28. glycine-cleavage complex (lipoamide) (r_0505_EXP_3), EC 1.2.4.2, 1.4.4.2, 1.8.1.4, 2.1.2.10, 2.3.1.61
   dihydrolipoamide + NAD → H+ + lipoamide + NADH  (mitochondrion)
   Genes: RHTO_02808 and RHTO_01709 and RHTO_07893 and RHTO_06925
   Rhea 33059; KEGG R01698; MetaNetX MNXR100066
   Note: Included by getModelFromHomology

29. glycine-cleavage complex (lipoamide) (r_0505_EXP_4), EC 1.2.4.2, 1.4.4.2, 1.8.1.4, 2.1.2.10, 2.3.1.61
   dihydrolipoamide + NAD → H+ + lipoamide + NADH  (mitochondrion)
   Genes: RHTO_07860
   Rhea 33059; KEGG R01698; MetaNetX MNXR100066
   Note: Included by getModelFromHomology

30. succinate-CoA ligase (ADP-forming) (r_1022), EC 6.2.1.5
   ADP + phosphate + succinyl-CoA → ATP + CoA + succinate  (mitochondrion)
   Genes: RHTO_05264 and RHTO_01205
   Rhea 17661; KEGG R00405; MetaNetX MNXR104635
   Note: Included by getModelFromHomology

31. succinate dehydrogenase (ubiquinone-6) (r_1021), EC 1.3.5.1
   succinate + ubiquinone-6 → fumarate + ubiquinol-6  (mitochondrion)
   Genes: RHTO_00723 and RHTO_05714 and RHTO_00534 and RHTO_06068
   MetaNetX MNXR104627
   Note: Included by getModelFromHomology

32. fumarase (r_0451), EC 4.2.1.2
   fumarate + H2O → (S)-malate  (mitochondrion)
   Genes: RHTO_05746
   Rhea 12460; KEGG R01082; MetaNetX MNXR99705
   Note: Included by getModelFromHomology

33. fumarase (reversible) (r_0451_REV), EC 4.2.1.2
   (S)-malate → fumarate + H2O  (mitochondrion)
   Genes: RHTO_05746
   Rhea 12460; KEGG R01082; MetaNetX MNXR99705
   Note: Included by getModelFromHomology

34. succinate dehydrogenase (ubiquinone-6) (reversible) (r_1021_REV), EC 1.3.5.1
   fumarate + ubiquinol-6 → succinate + ubiquinone-6  (mitochondrion)
   Genes: RHTO_00723 and RHTO_05714 and RHTO_00534 and RHTO_06068
   MetaNetX MNXR104627
   Note: Included by getModelFromHomology

35. malate dehydrogenase (r_0713), EC 1.1.1.37
   (S)-malate + NAD → H+ + NADH + oxaloacetate  (mitochondrion)
   Genes: RHTO_04363
   Rhea 21432; KEGG R00342; MetaNetX MNXR101439
   Note: Included by getModelFromHomology

36. 2-methylcitrate synthase (r_0028), EC 2.3.3.1
   H2O + oxaloacetate + propionyl-CoA → 2-methylcitrate + CoA + H+  (mitochondrion)
   Genes: RHTO_06409
   KEGG R00931; MetaNetX MNXR138584
   Note: Included by getModelFromHomology

37. malate dehydrogenase (reversible) (r_0713_REV), EC 1.1.1.37
   H+ + NADH + oxaloacetate → (S)-malate + NAD  (mitochondrion)
   Genes: RHTO_04363
   Rhea 21432; KEGG R00342; MetaNetX MNXR101439
   Note: Included by getModelFromHomology

38. isocitrate dehydrogenase (NAD+) (r_0658_EXP_2), EC 1.1.1.41
   isocitrate + NAD → 2-oxoglutarate + CO2 + NADH  (mitochondrion)
   Genes: RHTO_01290
   Rhea 23632; KEGG R00709; MetaNetX MNXR100782;MNXR115984
   Note: Manual curation

39. isocitrate dehydrogenase (r_2131), EC 1.1.1.42
   isocitrate + NADP(+) → 2-oxoglutarate + CO2 + NADPH  (mitochondrion)
   Genes: RHTO_04315
   Rhea 19629; KEGG R00267; MetaNetX MNXR100781;MNXR115983
   Note: Included by getModelFromHomology

40. tetrahydrofolate aminomethyltransferase (r_1030), EC 1.4.4.2, 1.8.1.4, 2.1.2.10
   5,10-methenyl-THF + H2O → 5-formyltetrahydrofolic acid + H+  (mitochondrion)
   Genes: RHTO_02808 and RHTO_01709 and RHTO_07893 and RHTO_06925
   Rhea 34767; KEGG R02300; MetaNetX MNXR99614
   Note: Included by getModelFromHomology

41. citrate synthase, peroxisomal (r_0301), EC 2.3.3.16
   acetyl-CoA + H2O + oxaloacetate → citrate + CoA + H+  (peroxisome)
   Genes: RHTO_07345
   Rhea 16845; KEGG R00351; MetaNetX MNXR96920
   Note: Manual curation

42. citrate to cis-aconitate(3-), cytoplasmic (r_0303_EXP_1), EC 4.2.1.3
   citrate → cis-aconitate + H2O  (cytoplasm)
   Genes: RHTO_00539
   Rhea 10228; KEGG R01325; MetaNetX MNXR95386
   Note: Included by getModelFromHomology

43. citrate to cis-aconitate(3-), cytoplasmic (reversible) (r_0303_REV_EXP_1), EC 4.2.1.3
   cis-aconitate + H2O → citrate  (cytoplasm)
   Genes: RHTO_00539
   Rhea 10228; KEGG R01325; MetaNetX MNXR95386
   Note: Included by getModelFromHomology

44. citrate to cis-aconitate(3-), cytoplasmic (r_0303_EXP_2), EC 4.2.1.3
   citrate → cis-aconitate + H2O  (cytoplasm)
   Genes: RHTO_08030
   Rhea 10228; KEGG R01325; MetaNetX MNXR95386
   Note: Included by getModelFromHomology

45. citrate to cis-aconitate(3-), cytoplasmic (reversible) (r_0303_REV_EXP_2), EC 4.2.1.3
   cis-aconitate + H2O → citrate  (cytoplasm)
   Genes: RHTO_08030
   Rhea 10228; KEGG R01325; MetaNetX MNXR95386
   Note: Included by getModelFromHomology

46. ATP-citrate lyase (y200003), EC 2.3.3.8
   ATP + citrate + CoA → acetyl-CoA + ADP + oxaloacetate + phosphate  (cytoplasm)
   Genes: RHTO_03915 and RHTO_03915
   Rhea 21160; KEGG R00352; MetaNetX MNXR95268
   Note: Included by getModelFromHomology

47. cis-aconitate(3-) to isocitrate (r_2305_EXP_1), EC 4.2.1.3
   cis-aconitate + H2O → isocitrate  (cytoplasm)
   Genes: RHTO_00539
   Rhea 22144; KEGG R01900; MetaNetX MNXR95387;MNXR115664
   Note: Included by getModelFromHomology

48. isocitrate dehydrogenase (NADP) (r_0659), EC 1.1.1.42
   isocitrate + NADP(+) → 2-oxoglutarate + CO2 + NADPH  (cytoplasm)
   Genes: RHTO_04315
   Rhea 19629; KEGG R00267; MetaNetX MNXR100781;MNXR115983
   Note: Included by getModelFromHomology

49. cis-aconitate(3-) to isocitrate (reversible) (r_2305_REV_EXP_1), EC 4.2.1.3
   isocitrate → cis-aconitate + H2O  (cytoplasm)
   Genes: RHTO_00539
   Rhea 22144; KEGG R01900; MetaNetX MNXR95387;MNXR115664
   Note: Included by getModelFromHomology

50. cis-aconitate(3-) to isocitrate (r_2305_EXP_2), EC 4.2.1.3
   cis-aconitate + H2O → isocitrate  (cytoplasm)
   Genes: RHTO_08030
   Rhea 22144; KEGG R01900; MetaNetX MNXR95387;MNXR115664
   Note: Included by getModelFromHomology

51. cis-aconitate(3-) to isocitrate (reversible) (r_2305_REV_EXP_2), EC 4.2.1.3
   isocitrate → cis-aconitate + H2O  (cytoplasm)
   Genes: RHTO_08030
   Rhea 22144; KEGG R01900; MetaNetX MNXR95387;MNXR115664
   Note: Included by getModelFromHomology

52. glycine-cleavage complex (lipoylprotein) (r_0506), EC 1.4.4.2, 1.8.1.4, 2.1.2.10
   H+ + L-glycine + lipoylprotein → CO2 + S(8)-aminomethyldihydrolipoylprotein  (mitochondrion)
   Genes: RHTO_02808 and RHTO_01709 and RHTO_07893 and RHTO_06925
   KEGG R03425; MetaNetX MNXR100067;MNXR136497
   Note: Included by getModelFromHomology

53. glycine-cleavage complex (lipoylprotein) (r_0507), EC 1.4.4.2, 1.8.1.4, 2.1.2.10
   S(8)-aminomethyldihydrolipoylprotein + THF → 5,10-methylenetetrahydrofolate + ammonium + dihydrolipoylprotein  (mitochondrion)
   Genes: RHTO_02808 and RHTO_01709 and RHTO_07893 and RHTO_06925
   KEGG R04125; MetaNetX MNXR100068;MNXR139249;MNXR142211
   Note: Included by getModelFromHomology

54. glycine-cleavage complex (lipoylprotein) (r_0508), EC 1.4.4.2, 1.8.1.4, 2.1.2.10
   dihydrolipoylprotein + NAD → H+ + lipoylprotein + NADH  (mitochondrion)
   Genes: RHTO_02808 and RHTO_01709 and RHTO_07893 and RHTO_06925
   KEGG R03815; MetaNetX MNXR100069
   Note: Included by getModelFromHomology

55. itaconate-CoA ligase (ADP-forming) (r_0668), EC 6.2.1.5
   ATP + CoA + itaconate → ADP + itaconyl-CoA + phosphate  (mitochondrion)
   Genes: RHTO_05264 and RHTO_01205
   KEGG R02404; MetaNetX MNXR100884
   Note: Included by getModelFromHomology

56. itaconate-CoA ligase (ADP-forming) (reversible) (r_0668_REV), EC 6.2.1.5
   ADP + itaconyl-CoA + phosphate → ATP + CoA + itaconate  (mitochondrion)
   Genes: RHTO_05264 and RHTO_01205
   KEGG R02404; MetaNetX MNXR100884
   Note: Included by getModelFromHomology

57. malate dehydrogenase, peroxisomal (r_0715), EC 1.1.1.37
   (S)-malate + NAD → H+ + NADH + oxaloacetate  (peroxisome)
   Genes: RHTO_03745
   Rhea 21432; KEGG R00342; MetaNetX MNXR101439
   Note: Included by getModelFromHomology

58. malate dehydrogenase, peroxisomal (reversible) (r_0715_REV), EC 1.1.1.37
   H+ + NADH + oxaloacetate → (S)-malate + NAD  (peroxisome)
   Genes: RHTO_03745
   Rhea 21432; KEGG R00342; MetaNetX MNXR101439
   Note: Included by getModelFromHomology

Genes: RHTO_06409, RHTO_00539, RHTO_08030, RHTO_06406, RHTO_07345, RHTO_05746, RHTO_02808, RHTO_01709, RHTO_07893, RHTO_06925, RHTO_02312, RHTO_04225, RHTO_07860, RHTO_01289, RHTO_01290, RHTO_04315, RHTO_05264, RHTO_01205, RHTO_04363, RHTO_03745, RHTO_07480, RHTO_01350, RHTO_01732, RHTO_02628, RHTO_07250, RHTO_01852, RHTO_01754, RHTO_03543, RHTO_00723, RHTO_05714, RHTO_00534, RHTO_06068, RHTO_03915